Purine metabolism in Rhodopseudomonas palustris HaA2
Subsystem of EMBL GEMs Rhodopseudomonas palustris HaA2, a genome-scale metabolic model of Rhodopseudomonas palustris HaA2. It holds 3 reactions.
The model file names no subsystems; reactions are grouped by the subsystem or pathway that their identifiers have in BiGG, VMH, KEGG or MetaCyc, so a group may be only a fragment of its pathway.

1. Deoxyadenosine kinase (DADNK), EC 2.7.1.76
   ATP + Deoxyadenosine => ADP + DAMP + H+  (cytosol)

2. Deoxyguanosine kinase (DGNSK), EC 2.7.1.113, 2.7.1.145, 2.7.1.74
   ATP + Deoxyguanosine => ADP + DGMP + H+  (cytosol)

3. Gnnuc (GNNUC), EC 3.2.2.8
   Guanosine + H2O => Guanine + D-Ribose  (cytosol)